Probable phospholipid-transporting ATPase ID (gene ATP8B2, UniProt P98198, HMDBP07299, locus 1q21.3); also called ATPase class I type 8B member 2 (part 5 of 22)

Organism: Homo sapiens

Associated metabolites:
PC(18:1(11Z)/TXB2); PC(18:1(12Z)-2OH(9,10)/14:0); PC(18:1(12Z)-2OH(9,10)/14:1(9Z)); PC(18:1(12Z)-2OH(9,10)/15:0); PC(18:1(12Z)-2OH(9,10)/16:0); PC(18:1(12Z)-2OH(9,10)/16:1(9Z)); PC(18:1(12Z)-2OH(9,10)/17:0); PC(18:1(12Z)-2OH(9,10)/18:0); PC(18:1(12Z)-2OH(9,10)/18:1(11Z)); PC(18:1(12Z)-2OH(9,10)/18:1(9Z)); PC(18:1(12Z)-2OH(9,10)/18:2(9Z,12Z)); PC(18:1(12Z)-2OH(9,10)/18:3(6Z,9Z,12Z)); PC(18:1(12Z)-2OH(9,10)/18:3(9Z,12Z,15Z)); PC(18:1(12Z)-2OH(9,10)/18:4(6Z,9Z,12Z,15Z)); PC(18:1(12Z)-2OH(9,10)/20:0); PC(18:1(12Z)-2OH(9,10)/20:1(11Z)); PC(18:1(12Z)-2OH(9,10)/20:2(11Z,14Z)); PC(18:1(12Z)-2OH(9,10)/20:3(5Z,8Z,11Z)); PC(18:1(12Z)-2OH(9,10)/20:3(8Z,11Z,14Z)); PC(18:1(12Z)-2OH(9,10)/20:4(5Z,8Z,11Z,14Z)); PC(18:1(12Z)-2OH(9,10)/20:4(8Z,11Z,14Z,17Z)); PC(18:1(12Z)-2OH(9,10)/20:5(5Z,8Z,11Z,14Z,17Z)); PC(18:1(12Z)-2OH(9,10)/22:0); PC(18:1(12Z)-2OH(9,10)/22:1(13Z)); PC(18:1(12Z)-2OH(9,10)/22:2(13Z,16Z)); PC(18:1(12Z)-2OH(9,10)/22:3(10Z,13Z,16Z)); PC(18:1(12Z)-2OH(9,10)/22:4(7Z,10Z,13Z,16Z)); PC(18:1(12Z)-2OH(9,10)/22:5(4Z,7Z,10Z,13Z,16Z)); PC(18:1(12Z)-2OH(9,10)/22:5(7Z,10Z,13Z,16Z,19Z)); PC(18:1(12Z)-2OH(9,10)/22:6(4Z,7Z,10Z,13Z,16Z,19Z)); PC(18:1(12Z)-2OH(9,10)/24:0); PC(18:1(12Z)-2OH(9,10)/24:1(15Z)); PC(18:1(12Z)-2OH(9,10)/2:0); PC(18:1(12Z)-2OH(9,10)/DiMe(11,3)); PC(18:1(12Z)-2OH(9,10)/DiMe(11,5)); PC(18:1(12Z)-2OH(9,10)/DiMe(13,5)); PC(18:1(12Z)-2OH(9,10)/DiMe(9,3)); PC(18:1(12Z)-2OH(9,10)/DiMe(9,5)); PC(18:1(12Z)-2OH(9,10)/P-16:0); PC(18:1(12Z)-2OH(9,10)/P-18:0); PC(18:1(12Z)-2OH(9,10)/P-18:1(11Z)); PC(18:1(12Z)-2OH(9,10)/P-18:1(9Z)); PC(18:1(12Z)-O(9S,10R)/14:0); PC(18:1(12Z)-O(9S,10R)/14:1(9Z)); PC(18:1(12Z)-O(9S,10R)/15:0); PC(18:1(12Z)-O(9S,10R)/16:0); PC(18:1(12Z)-O(9S,10R)/16:1(9Z)); PC(18:1(12Z)-O(9S,10R)/17:0); PC(18:1(12Z)-O(9S,10R)/18:0); PC(18:1(12Z)-O(9S,10R)/18:1(11Z)); PC(18:1(12Z)-O(9S,10R)/18:1(9Z)); PC(18:1(12Z)-O(9S,10R)/18:2(9Z,12Z)); PC(18:1(12Z)-O(9S,10R)/18:3(6Z,9Z,12Z)); PC(18:1(12Z)-O(9S,10R)/18:3(9Z,12Z,15Z)); PC(18:1(12Z)-O(9S,10R)/18:4(6Z,9Z,12Z,15Z)); PC(18:1(12Z)-O(9S,10R)/20:0); PC(18:1(12Z)-O(9S,10R)/20:1(11Z)); PC(18:1(12Z)-O(9S,10R)/20:2(11Z,14Z)); PC(18:1(12Z)-O(9S,10R)/20:3(5Z,8Z,11Z)); PC(18:1(12Z)-O(9S,10R)/20:3(8Z,11Z,14Z)); PC(18:1(12Z)-O(9S,10R)/20:4(5Z,8Z,11Z,14Z)); PC(18:1(12Z)-O(9S,10R)/20:4(8Z,11Z,14Z,17Z)); PC(18:1(12Z)-O(9S,10R)/20:5(5Z,8Z,11Z,14Z,17Z)); PC(18:1(12Z)-O(9S,10R)/22:0); PC(18:1(12Z)-O(9S,10R)/22:1(13Z)); PC(18:1(12Z)-O(9S,10R)/22:2(13Z,16Z)); PC(18:1(12Z)-O(9S,10R)/22:3(10Z,13Z,16Z)); PC(18:1(12Z)-O(9S,10R)/22:4(7Z,10Z,13Z,16Z)); PC(18:1(12Z)-O(9S,10R)/22:5(4Z,7Z,10Z,13Z,16Z)); PC(18:1(12Z)-O(9S,10R)/22:5(7Z,10Z,13Z,16Z,19Z)); PC(18:1(12Z)-O(9S,10R)/22:6(4Z,7Z,10Z,13Z,16Z,19Z)); PC(18:1(12Z)-O(9S,10R)/24:0); PC(18:1(12Z)-O(9S,10R)/24:1(15Z)); PC(18:1(12Z)-O(9S,10R)/2:0); PC(18:1(12Z)-O(9S,10R)/DiMe(11,3)); PC(18:1(12Z)-O(9S,10R)/DiMe(11,5)); PC(18:1(12Z)-O(9S,10R)/DiMe(13,5)); PC(18:1(12Z)-O(9S,10R)/DiMe(9,3)); PC(18:1(12Z)-O(9S,10R)/DiMe(9,5)); PC(18:1(12Z)-O(9S,10R)/P-16:0); PC(18:1(12Z)-O(9S,10R)/P-18:0); PC(18:1(12Z)-O(9S,10R)/P-18:1(11Z)); PC(18:1(12Z)-O(9S,10R)/P-18:1(9Z)); PC(18:1(6Z)/0:0); PC(18:1(9Z)-O(12,13)/14:0); PC(18:1(9Z)-O(12,13)/14:1(9Z)); PC(18:1(9Z)-O(12,13)/15:0); PC(18:1(9Z)-O(12,13)/16:0); PC(18:1(9Z)-O(12,13)/16:1(9Z)); PC(18:1(9Z)-O(12,13)/17:0); PC(18:1(9Z)-O(12,13)/18:0); PC(18:1(9Z)-O(12,13)/18:1(11Z)); PC(18:1(9Z)-O(12,13)/18:1(9Z)); PC(18:1(9Z)-O(12,13)/18:2(9Z,12Z)); PC(18:1(9Z)-O(12,13)/18:3(6Z,9Z,12Z)); PC(18:1(9Z)-O(12,13)/18:3(9Z,12Z,15Z)); PC(18:1(9Z)-O(12,13)/18:4(6Z,9Z,12Z,15Z)); PC(18:1(9Z)-O(12,13)/20:0); PC(18:1(9Z)-O(12,13)/20:1(11Z)); PC(18:1(9Z)-O(12,13)/20:2(11Z,14Z)); PC(18:1(9Z)-O(12,13)/20:3(5Z,8Z,11Z)); PC(18:1(9Z)-O(12,13)/20:3(8Z,11Z,14Z)); PC(18:1(9Z)-O(12,13)/20:4(5Z,8Z,11Z,14Z)); PC(18:1(9Z)-O(12,13)/20:4(8Z,11Z,14Z,17Z)); PC(18:1(9Z)-O(12,13)/20:5(5Z,8Z,11Z,14Z,17Z)); PC(18:1(9Z)-O(12,13)/22:0); PC(18:1(9Z)-O(12,13)/22:1(13Z)); PC(18:1(9Z)-O(12,13)/22:2(13Z,16Z)); PC(18:1(9Z)-O(12,13)/22:3(10Z,13Z,16Z)); PC(18:1(9Z)-O(12,13)/22:4(7Z,10Z,13Z,16Z)); PC(18:1(9Z)-O(12,13)/22:5(4Z,7Z,10Z,13Z,16Z)); PC(18:1(9Z)-O(12,13)/22:5(7Z,10Z,13Z,16Z,19Z)); PC(18:1(9Z)-O(12,13)/22:6(4Z,7Z,10Z,13Z,16Z,19Z)); PC(18:1(9Z)-O(12,13)/24:0); PC(18:1(9Z)-O(12,13)/24:1(15Z)); PC(18:1(9Z)-O(12,13)/2:0); PC(18:1(9Z)-O(12,13)/DiMe(11,3)); PC(18:1(9Z)-O(12,13)/DiMe(11,5)); PC(18:1(9Z)-O(12,13)/DiMe(13,5)); PC(18:1(9Z)-O(12,13)/DiMe(9,3)); PC(18:1(9Z)-O(12,13)/DiMe(9,5)); PC(18:1(9Z)-O(12,13)/P-16:0); PC(18:1(9Z)-O(12,13)/P-18:0); PC(18:1(9Z)-O(12,13)/P-18:1(11Z)); PC(18:1(9Z)-O(12,13)/P-18:1(9Z)); PC(18:1(9Z)/17:0); PC(18:1(9Z)/18:1(12Z)-2OH(9,10)); PC(18:1(9Z)/18:1(12Z)-O(9S,10R)); PC(18:1(9Z)/18:1(9Z)-O(12,13)); PC(18:1(9Z)/18:2(10E,12Z)+=O(9)); PC(18:1(9Z)/18:2(6Z,9Z)); PC(18:1(9Z)/18:2(9Z,11E)+=O(13)); PC(18:1(9Z)/18:3(10,12,15)-OH(9)); PC(18:1(9Z)/18:3(9,11,15)-OH(13)); PC(18:1(9Z)/20:3(5Z,11Z,14Z)-O(8,9)); PC(18:1(9Z)/20:3(5Z,8Z,11Z)-O(14R,15S)); PC(18:1(9Z)/20:3(5Z,8Z,14Z)-O(11S,12R)); PC(18:1(9Z)/20:3(6,8,11)-OH(5)); PC(18:1(9Z)/20:3(8Z,11Z,14Z)-2OH(5,6)); PC(18:1(9Z)/20:3(8Z,11Z,14Z)-O(5,6)); PC(18:1(9Z)/20:4(5E,8Z,12Z,14Z)-OH(11R)); PC(18:1(9Z)/20:4(5Z,7E,11Z,14Z)-OH(9)); PC(18:1(9Z)/20:4(5Z,8Z,10E,14Z)-OH(12S)); PC(18:1(9Z)/20:4(5Z,8Z,11Z,13E)+=O(15)); PC(18:1(9Z)/20:4(5Z,8Z,11Z,13E)-OH(15S)); PC(18:1(9Z)/20:4(5Z,8Z,11Z,14Z)-OH(16R)); PC(18:1(9Z)/20:4(5Z,8Z,11Z,14Z)-OH(17)); PC(18:1(9Z)/20:4(5Z,8Z,11Z,14Z)-OH(18R)); PC(18:1(9Z)/20:4(5Z,8Z,11Z,14Z)-OH(19S)); PC(18:1(9Z)/20:4(5Z,8Z,11Z,14Z)-OH(20)); PC(18:1(9Z)/20:4(6E,8Z,11Z,13E)-2OH(5S,15S)); PC(18:1(9Z)/20:4(6E,8Z,11Z,14Z)+=O(5)); PC(18:1(9Z)/20:4(6E,8Z,11Z,14Z)-OH(5S)); PC(18:1(9Z)/20:4(6Z,8E,10E,14Z)-2OH(5S,12R)); PC(18:1(9Z)/20:4(7E,9E,11Z,13E)-3OH(5S,6R,15S)); PC(18:1(9Z)/20:4(8Z,11Z,14Z,17Z)-2OH(5S,6R)); PC(18:1(9Z)/20:5(5Z,8Z,10E,14Z,17Z)-OH(12)); PC(18:1(9Z)/20:5(5Z,8Z,11Z,14Z,16E)-OH(18)); PC(18:1(9Z)/20:5(5Z,8Z,11Z,14Z,16E)-OH(18R)); PC(18:1(9Z)/20:5(6E,8Z,11Z,14Z,17Z)-OH(5)); PC(18:1(9Z)/20:5(7Z,9Z,11E,13E,17Z)-3OH(5,6,15)); PC(18:1(9Z)/22:5(4Z,7Z,10Z,13Z,19Z)-O(16,17)); PC(18:1(9Z)/22:6(4Z,7Z,10Z,12E,16Z,19Z)-OH(14)); PC(18:1(9Z)/22:6(4Z,7Z,10Z,13E,15E,19Z)-OH(17)); PC(18:1(9Z)/22:6(4Z,7Z,11E,13Z,15E,19Z)-2OH(10S,17)); PC(18:1(9Z)/22:6(4Z,8Z,10Z,13Z,16Z,19Z)-OH(7)); PC(18:1(9Z)/22:6(5Z,7Z,10Z,13Z,16Z,19Z)-OH(4)); PC(18:1(9Z)/22:6(5Z,8E,10Z,13Z,15E,19Z)-2OH(7S, 17S)); PC(18:1(9Z)/5-iso PGF2VI); PC(18:1(9Z)/6 keto-PGF1alpha); PC(18:1(9Z)/LTE4); PC(18:1(9Z)/PGD1); PC(18:1(9Z)/PGD2); PC(18:1(9Z)/PGE1); PC(18:1(9Z)/PGE2); PC(18:1(9Z)/PGF1alpha); PC(18:1(9Z)/PGF2alpha); PC(18:1(9Z)/PGJ2); PC(18:1(9Z)/TXB2); PC(18:2(10E,12Z)+=O(9)/14:0); PC(18:2(10E,12Z)+=O(9)/14:1(9Z)); PC(18:2(10E,12Z)+=O(9)/15:0); PC(18:2(10E,12Z)+=O(9)/16:0); PC(18:2(10E,12Z)+=O(9)/16:1(9Z)); PC(18:2(10E,12Z)+=O(9)/17:0); PC(18:2(10E,12Z)+=O(9)/18:0); PC(18:2(10E,12Z)+=O(9)/18:1(11Z)); PC(18:2(10E,12Z)+=O(9)/18:1(9Z)); PC(18:2(10E,12Z)+=O(9)/18:2(9Z,12Z)); PC(18:2(10E,12Z)+=O(9)/18:3(6Z,9Z,12Z)); PC(18:2(10E,12Z)+=O(9)/18:3(9Z,12Z,15Z)); PC(18:2(10E,12Z)+=O(9)/18:4(6Z,9Z,12Z,15Z)); PC(18:2(10E,12Z)+=O(9)/20:0); PC(18:2(10E,12Z)+=O(9)/20:1(11Z)); PC(18:2(10E,12Z)+=O(9)/20:2(11Z,14Z)); PC(18:2(10E,12Z)+=O(9)/20:3(5Z,8Z,11Z)); PC(18:2(10E,12Z)+=O(9)/20:3(8Z,11Z,14Z)); PC(18:2(10E,12Z)+=O(9)/20:4(5Z,8Z,11Z,14Z)); PC(18:2(10E,12Z)+=O(9)/20:4(8Z,11Z,14Z,17Z)); PC(18:2(10E,12Z)+=O(9)/20:5(5Z,8Z,11Z,14Z,17Z)); PC(18:2(10E,12Z)+=O(9)/22:0); PC(18:2(10E,12Z)+=O(9)/22:1(13Z)); PC(18:2(10E,12Z)+=O(9)/22:2(13Z,16Z)); PC(18:2(10E,12Z)+=O(9)/22:3(10Z,13Z,16Z)); PC(18:2(10E,12Z)+=O(9)/22:4(7Z,10Z,13Z,16Z)); PC(18:2(10E,12Z)+=O(9)/22:5(4Z,7Z,10Z,13Z,16Z)); PC(18:2(10E,12Z)+=O(9)/22:5(7Z,10Z,13Z,16Z,19Z)); PC(18:2(10E,12Z)+=O(9)/22:6(4Z,7Z,10Z,13Z,16Z,19Z)); PC(18:2(10E,12Z)+=O(9)/24:0); PC(18:2(10E,12Z)+=O(9)/24:1(15Z)); PC(18:2(10E,12Z)+=O(9)/2:0); PC(18:2(10E,12Z)+=O(9)/DiMe(11,3)); PC(18:2(10E,12Z)+=O(9)/DiMe(11,5)); PC(18:2(10E,12Z)+=O(9)/DiMe(13,5)); PC(18:2(10E,12Z)+=O(9)/DiMe(9,3)); PC(18:2(10E,12Z)+=O(9)/DiMe(9,5)); PC(18:2(10E,12Z)+=O(9)/P-16:0); PC(18:2(10E,12Z)+=O(9)/P-18:0); PC(18:2(10E,12Z)+=O(9)/P-18:1(11Z)); PC(18:2(10E,12Z)+=O(9)/P-18:1(9Z)); PC(18:2(9Z,11E)+=O(13)/14:0); PC(18:2(9Z,11E)+=O(13)/14:1(9Z)); PC(18:2(9Z,11E)+=O(13)/15:0); PC(18:2(9Z,11E)+=O(13)/16:0); PC(18:2(9Z,11E)+=O(13)/16:1(9Z)); PC(18:2(9Z,11E)+=O(13)/17:0); PC(18:2(9Z,11E)+=O(13)/18:0); PC(18:2(9Z,11E)+=O(13)/18:1(11Z)); PC(18:2(9Z,11E)+=O(13)/18:1(9Z)); PC(18:2(9Z,11E)+=O(13)/18:2(9Z,12Z)); PC(18:2(9Z,11E)+=O(13)/18:3(6Z,9Z,12Z)); PC(18:2(9Z,11E)+=O(13)/18:3(9Z,12Z,15Z)); PC(18:2(9Z,11E)+=O(13)/18:4(6Z,9Z,12Z,15Z)); PC(18:2(9Z,11E)+=O(13)/20:0); PC(18:2(9Z,11E)+=O(13)/20:1(11Z)); PC(18:2(9Z,11E)+=O(13)/20:2(11Z,14Z)); PC(18:2(9Z,11E)+=O(13)/20:3(5Z,8Z,11Z)); PC(18:2(9Z,11E)+=O(13)/20:3(8Z,11Z,14Z)); PC(18:2(9Z,11E)+=O(13)/20:4(5Z,8Z,11Z,14Z)); PC(18:2(9Z,11E)+=O(13)/20:4(8Z,11Z,14Z,17Z)); PC(18:2(9Z,11E)+=O(13)/20:5(5Z,8Z,11Z,14Z,17Z)); PC(18:2(9Z,11E)+=O(13)/22:0); PC(18:2(9Z,11E)+=O(13)/22:1(13Z)); PC(18:2(9Z,11E)+=O(13)/22:2(13Z,16Z)); PC(18:2(9Z,11E)+=O(13)/22:3(10Z,13Z,16Z)); PC(18:2(9Z,11E)+=O(13)/22:4(7Z,10Z,13Z,16Z)); PC(18:2(9Z,11E)+=O(13)/22:5(4Z,7Z,10Z,13Z,16Z)); PC(18:2(9Z,11E)+=O(13)/22:5(7Z,10Z,13Z,16Z,19Z)); PC(18:2(9Z,11E)+=O(13)/22:6(4Z,7Z,10Z,13Z,16Z,19Z)); PC(18:2(9Z,11E)+=O(13)/24:0); PC(18:2(9Z,11E)+=O(13)/24:1(15Z)); PC(18:2(9Z,11E)+=O(13)/2:0); PC(18:2(9Z,11E)+=O(13)/DiMe(11,3)); PC(18:2(9Z,11E)+=O(13)/DiMe(11,5)); PC(18:2(9Z,11E)+=O(13)/DiMe(13,5)); PC(18:2(9Z,11E)+=O(13)/DiMe(9,3)); PC(18:2(9Z,11E)+=O(13)/DiMe(9,5)); PC(18:2(9Z,11E)+=O(13)/P-16:0); PC(18:2(9Z,11E)+=O(13)/P-18:0); PC(18:2(9Z,11E)+=O(13)/P-18:1(11Z)); PC(18:2(9Z,11E)+=O(13)/P-18:1(9Z)); PC(18:2(9Z,12Z)/17:0); PC(18:2(9Z,12Z)/18:1(12Z)-2OH(9,10)); PC(18:2(9Z,12Z)/18:1(12Z)-O(9S,10R)); PC(18:2(9Z,12Z)/18:1(9Z)-O(12,13)); PC(18:2(9Z,12Z)/18:2(10E,12Z)+=O(9)); PC(18:2(9Z,12Z)/18:2(9Z,11E)+=O(13)); PC(18:2(9Z,12Z)/18:3(10,12,15)-OH(9)); PC(18:2(9Z,12Z)/18:3(9,11,15)-OH(13)); PC(18:2(9Z,12Z)/19:0); PC(18:2(9Z,12Z)/20:3(5Z,11Z,14Z)-O(8,9)); PC(18:2(9Z,12Z)/20:3(5Z,8Z,11Z)-O(14R,15S)); PC(18:2(9Z,12Z)/20:3(5Z,8Z,14Z)-O(11S,12R)); PC(18:2(9Z,12Z)/20:3(6,8,11)-OH(5)); PC(18:2(9Z,12Z)/20:3(8Z,11Z,14Z)-2OH(5,6)); PC(18:2(9Z,12Z)/20:3(8Z,11Z,14Z)-O(5,6)); PC(18:2(9Z,12Z)/20:4(5E,8Z,12Z,14Z)-OH(11R)); PC(18:2(9Z,12Z)/20:4(5Z,7E,11Z,14Z)-OH(9)); PC(18:2(9Z,12Z)/20:4(5Z,8Z,10E,14Z)-OH(12S)); PC(18:2(9Z,12Z)/20:4(5Z,8Z,11Z,13E)+=O(15)); PC(18:2(9Z,12Z)/20:4(5Z,8Z,11Z,13E)-OH(15S)); PC(18:2(9Z,12Z)/20:4(5Z,8Z,11Z,14Z)-OH(16R)); PC(18:2(9Z,12Z)/20:4(5Z,8Z,11Z,14Z)-OH(17)); PC(18:2(9Z,12Z)/20:4(5Z,8Z,11Z,14Z)-OH(18R)); PC(18:2(9Z,12Z)/20:4(5Z,8Z,11Z,14Z)-OH(19S)); PC(18:2(9Z,12Z)/20:4(5Z,8Z,11Z,14Z)-OH(20)); PC(18:2(9Z,12Z)/20:4(6E,8Z,11Z,13E)-2OH(5S,15S)); PC(18:2(9Z,12Z)/20:4(6E,8Z,11Z,14Z)+=O(5)); PC(18:2(9Z,12Z)/20:4(6E,8Z,11Z,14Z)-OH(5S)); PC(18:2(9Z,12Z)/20:4(6Z,8E,10E,14Z)-2OH(5S,12R)); PC(18:2(9Z,12Z)/20:4(7E,9E,11Z,13E)-3OH(5S,6R,15S)); PC(18:2(9Z,12Z)/20:4(8Z,11Z,14Z,17Z)-2OH(5S,6R)); PC(18:2(9Z,12Z)/20:5(5Z,8Z,10E,14Z,17Z)-OH(12)); PC(18:2(9Z,12Z)/20:5(5Z,8Z,11Z,14Z,16E)-OH(18)); PC(18:2(9Z,12Z)/20:5(5Z,8Z,11Z,14Z,16E)-OH(18R)); PC(18:2(9Z,12Z)/20:5(6E,8Z,11Z,14Z,17Z)-OH(5)); PC(18:2(9Z,12Z)/20:5(7Z,9Z,11E,13E,17Z)-3OH(5,6,15)); PC(18:2(9Z,12Z)/22:5(4Z,7Z,10Z,13Z,19Z)-O(16,17)); PC(18:2(9Z,12Z)/22:6(4Z,7Z,10Z,12E,16Z,19Z)-OH(14)); PC(18:2(9Z,12Z)/22:6(4Z,7Z,10Z,13E,15E,19Z)-OH(17)); PC(18:2(9Z,12Z)/22:6(4Z,7Z,11E,13Z,15E,19Z)-2OH(10S,17)); PC(18:2(9Z,12Z)/22:6(4Z,8Z,10Z,13Z,16Z,19Z)-OH(7)); PC(18:2(9Z,12Z)/22:6(5Z,7Z,10Z,13Z,16Z,19Z)-OH(4)); PC(18:2(9Z,12Z)/22:6(5Z,8E,10Z,13Z,15E,19Z)-2OH(7S, 17S)); PC(18:2(9Z,12Z)/5-iso PGF2VI); PC(18:2(9Z,12Z)/6 keto-PGF1alpha); PC(18:2(9Z,12Z)/LTE4); PC(18:2(9Z,12Z)/PGD1); PC(18:2(9Z,12Z)/PGD2); PC(18:2(9Z,12Z)/PGE1); PC(18:2(9Z,12Z)/PGE2); PC(18:2(9Z,12Z)/PGF1alpha); PC(18:2(9Z,12Z)/PGJ2); PC(18:2(9Z,12Z)/TXB2); PC(18:3(10,12,15)-OH(9)/14:0); PC(18:3(10,12,15)-OH(9)/14:1(9Z)); PC(18:3(10,12,15)-OH(9)/15:0); PC(18:3(10,12,15)-OH(9)/16:0); PC(18:3(10,12,15)-OH(9)/16:1(9Z)); PC(18:3(10,12,15)-OH(9)/17:0); PC(18:3(10,12,15)-OH(9)/18:0); PC(18:3(10,12,15)-OH(9)/18:1(11Z)); PC(18:3(10,12,15)-OH(9)/18:1(9Z)); PC(18:3(10,12,15)-OH(9)/18:2(9Z,12Z)); PC(18:3(10,12,15)-OH(9)/18:3(6Z,9Z,12Z)); PC(18:3(10,12,15)-OH(9)/18:3(9Z,12Z,15Z)); PC(18:3(10,12,15)-OH(9)/18:4(6Z,9Z,12Z,15Z)); PC(18:3(10,12,15)-OH(9)/20:0); PC(18:3(10,12,15)-OH(9)/20:1(11Z)); PC(18:3(10,12,15)-OH(9)/20:2(11Z,14Z)); PC(18:3(10,12,15)-OH(9)/20:3(5Z,8Z,11Z)); PC(18:3(10,12,15)-OH(9)/20:3(8Z,11Z,14Z)); PC(18:3(10,12,15)-OH(9)/20:4(5Z,8Z,11Z,14Z)); PC(18:3(10,12,15)-OH(9)/20:4(8Z,11Z,14Z,17Z)); PC(18:3(10,12,15)-OH(9)/20:5(5Z,8Z,11Z,14Z,17Z)); PC(18:3(10,12,15)-OH(9)/22:0); PC(18:3(10,12,15)-OH(9)/22:1(13Z)); PC(18:3(10,12,15)-OH(9)/22:2(13Z,16Z)); PC(18:3(10,12,15)-OH(9)/22:3(10Z,13Z,16Z)); PC(18:3(10,12,15)-OH(9)/22:4(7Z,10Z,13Z,16Z)); PC(18:3(10,12,15)-OH(9)/22:5(4Z,7Z,10Z,13Z,16Z)); PC(18:3(10,12,15)-OH(9)/22:5(7Z,10Z,13Z,16Z,19Z)); PC(18:3(10,12,15)-OH(9)/22:6(4Z,7Z,10Z,13Z,16Z,19Z)); PC(18:3(10,12,15)-OH(9)/24:0); PC(18:3(10,12,15)-OH(9)/24:1(15Z)); PC(18:3(10,12,15)-OH(9)/2:0); PC(18:3(10,12,15)-OH(9)/DiMe(11,3)); PC(18:3(10,12,15)-OH(9)/DiMe(11,5)); PC(18:3(10,12,15)-OH(9)/DiMe(13,5)); PC(18:3(10,12,15)-OH(9)/DiMe(9,3)); PC(18:3(10,12,15)-OH(9)/DiMe(9,5)); PC(18:3(10,12,15)-OH(9)/P-16:0); PC(18:3(10,12,15)-OH(9)/P-18:0); PC(18:3(10,12,15)-OH(9)/P-18:1(11Z)); PC(18:3(10,12,15)-OH(9)/P-18:1(9Z)); PC(18:3(6Z,9Z,12Z)/18:1(12Z)-2OH(9,10)); PC(18:3(6Z,9Z,12Z)/18:1(12Z)-O(9S,10R)); PC(18:3(6Z,9Z,12Z)/18:1(9Z)-O(12,13)); PC(18:3(6Z,9Z,12Z)/18:2(10E,12Z)+=O(9)); PC(18:3(6Z,9Z,12Z)/18:2(9Z,11E)+=O(13)); PC(18:3(6Z,9Z,12Z)/18:3(10,12,15)-OH(9)); PC(18:3(6Z,9Z,12Z)/18:3(9,11,15)-OH(13)); PC(18:3(6Z,9Z,12Z)/20:3(5Z,11Z,14Z)-O(8,9)); PC(18:3(6Z,9Z,12Z)/20:3(5Z,8Z,11Z)-O(14R,15S)); PC(18:3(6Z,9Z,12Z)/20:3(5Z,8Z,14Z)-O(11S,12R)); PC(18:3(6Z,9Z,12Z)/20:3(6,8,11)-OH(5)); PC(18:3(6Z,9Z,12Z)/20:3(8Z,11Z,14Z)-2OH(5,6)); PC(18:3(6Z,9Z,12Z)/20:3(8Z,11Z,14Z)-O(5,6)); PC(18:3(6Z,9Z,12Z)/20:4(5E,8Z,12Z,14Z)-OH(11R)); PC(18:3(6Z,9Z,12Z)/20:4(5Z,7E,11Z,14Z)-OH(9)); PC(18:3(6Z,9Z,12Z)/20:4(5Z,8Z,10E,14Z)-OH(12S)); PC(18:3(6Z,9Z,12Z)/20:4(5Z,8Z,11Z,13E)+=O(15)); PC(18:3(6Z,9Z,12Z)/20:4(5Z,8Z,11Z,13E)-OH(15S)); PC(18:3(6Z,9Z,12Z)/20:4(5Z,8Z,11Z,14Z)-OH(16R)); PC(18:3(6Z,9Z,12Z)/20:4(5Z,8Z,11Z,14Z)-OH(17)); PC(18:3(6Z,9Z,12Z)/20:4(5Z,8Z,11Z,14Z)-OH(18R)); PC(18:3(6Z,9Z,12Z)/20:4(5Z,8Z,11Z,14Z)-OH(19S)); PC(18:3(6Z,9Z,12Z)/20:4(5Z,8Z,11Z,14Z)-OH(20)); PC(18:3(6Z,9Z,12Z)/20:4(6E,8Z,11Z,13E)-2OH(5S,15S)); PC(18:3(6Z,9Z,12Z)/20:4(6E,8Z,11Z,14Z)+=O(5)); PC(18:3(6Z,9Z,12Z)/20:4(6E,8Z,11Z,14Z)-OH(5S)); PC(18:3(6Z,9Z,12Z)/20:4(6Z,8E,10E,14Z)-2OH(5S,12R)); PC(18:3(6Z,9Z,12Z)/20:4(7E,9E,11Z,13E)-3OH(5S,6R,15S)); PC(18:3(6Z,9Z,12Z)/20:4(8Z,11Z,14Z,17Z)-2OH(5S,6R)); PC(18:3(6Z,9Z,12Z)/20:5(5Z,8Z,10E,14Z,17Z)-OH(12)); PC(18:3(6Z,9Z,12Z)/20:5(5Z,8Z,11Z,14Z,16E)-OH(18)); PC(18:3(6Z,9Z,12Z)/20:5(5Z,8Z,11Z,14Z,16E)-OH(18R)); PC(18:3(6Z,9Z,12Z)/20:5(6E,8Z,11Z,14Z,17Z)-OH(5)); PC(18:3(6Z,9Z,12Z)/20:5(7Z,9Z,11E,13E,17Z)-3OH(5,6,15)); PC(18:3(6Z,9Z,12Z)/22:5(4Z,7Z,10Z,13Z,19Z)-O(16,17)); PC(18:3(6Z,9Z,12Z)/22:6(4Z,7Z,10Z,12E,16Z,19Z)-OH(14)); PC(18:3(6Z,9Z,12Z)/22:6(4Z,7Z,10Z,13E,15E,19Z)-OH(17)); PC(18:3(6Z,9Z,12Z)/22:6(4Z,7Z,11E,13Z,15E,19Z)-2OH(10S,17)); PC(18:3(6Z,9Z,12Z)/22:6(4Z,8Z,10Z,13Z,16Z,19Z)-OH(7)); PC(18:3(6Z,9Z,12Z)/22:6(5Z,7Z,10Z,13Z,16Z,19Z)-OH(4)); PC(18:3(6Z,9Z,12Z)/22:6(5Z,8E,10Z,13Z,15E,19Z)-2OH(7S, 17S)); PC(18:3(6Z,9Z,12Z)/5-iso PGF2VI); PC(18:3(6Z,9Z,12Z)/6 keto-PGF1alpha); PC(18:3(6Z,9Z,12Z)/LTE4); PC(18:3(6Z,9Z,12Z)/PGD1); PC(18:3(6Z,9Z,12Z)/PGD2); PC(18:3(6Z,9Z,12Z)/PGE1); PC(18:3(6Z,9Z,12Z)/PGE2); PC(18:3(6Z,9Z,12Z)/PGF1alpha); PC(18:3(6Z,9Z,12Z)/PGF2alpha); PC(18:3(6Z,9Z,12Z)/PGJ2); PC(18:3(6Z,9Z,12Z)/TXB2); PC(18:3(9,11,15)-OH(13)/14:0); PC(18:3(9,11,15)-OH(13)/14:1(9Z)); PC(18:3(9,11,15)-OH(13)/15:0); PC(18:3(9,11,15)-OH(13)/16:0); PC(18:3(9,11,15)-OH(13)/16:1(9Z)); PC(18:3(9,11,15)-OH(13)/17:0); PC(18:3(9,11,15)-OH(13)/18:0); PC(18:3(9,11,15)-OH(13)/18:1(11Z)); PC(18:3(9,11,15)-OH(13)/18:1(9Z)); PC(18:3(9,11,15)-OH(13)/18:2(9Z,12Z)); PC(18:3(9,11,15)-OH(13)/18:3(6Z,9Z,12Z)); PC(18:3(9,11,15)-OH(13)/18:3(9Z,12Z,15Z)); PC(18:3(9,11,15)-OH(13)/18:4(6Z,9Z,12Z,15Z)); PC(18:3(9,11,15)-OH(13)/20:0); PC(18:3(9,11,15)-OH(13)/20:1(11Z)); PC(18:3(9,11,15)-OH(13)/20:2(11Z,14Z)); PC(18:3(9,11,15)-OH(13)/20:3(5Z,8Z,11Z)); PC(18:3(9,11,15)-OH(13)/20:3(8Z,11Z,14Z)); PC(18:3(9,11,15)-OH(13)/20:4(5Z,8Z,11Z,14Z)); PC(18:3(9,11,15)-OH(13)/20:4(8Z,11Z,14Z,17Z)); PC(18:3(9,11,15)-OH(13)/20:5(5Z,8Z,11Z,14Z,17Z)); PC(18:3(9,11,15)-OH(13)/22:0); PC(18:3(9,11,15)-OH(13)/22:1(13Z)); PC(18:3(9,11,15)-OH(13)/22:2(13Z,16Z)); PC(18:3(9,11,15)-OH(13)/22:3(10Z,13Z,16Z)); PC(18:3(9,11,15)-OH(13)/22:4(7Z,10Z,13Z,16Z)); PC(18:3(9,11,15)-OH(13)/22:5(4Z,7Z,10Z,13Z,16Z)); PC(18:3(9,11,15)-OH(13)/22:5(7Z,10Z,13Z,16Z,19Z)); PC(18:3(9,11,15)-OH(13)/22:6(4Z,7Z,10Z,13Z,16Z,19Z)); PC(18:3(9,11,15)-OH(13)/24:0); PC(18:3(9,11,15)-OH(13)/24:1(15Z)); PC(18:3(9,11,15)-OH(13)/2:0); PC(18:3(9,11,15)-OH(13)/DiMe(11,3)); PC(18:3(9,11,15)-OH(13)/DiMe(11,5)); PC(18:3(9,11,15)-OH(13)/DiMe(13,5)); PC(18:3(9,11,15)-OH(13)/DiMe(9,3)); PC(18:3(9,11,15)-OH(13)/DiMe(9,5)); PC(18:3(9,11,15)-OH(13)/P-16:0); PC(18:3(9,11,15)-OH(13)/P-18:0); PC(18:3(9,11,15)-OH(13)/P-18:1(11Z)); PC(18:3(9,11,15)-OH(13)/P-18:1(9Z)); PC(18:3(9Z,12Z,15Z)/18:1(12Z)-2OH(9,10)); PC(18:3(9Z,12Z,15Z)/18:1(12Z)-O(9S,10R)); PC(18:3(9Z,12Z,15Z)/18:1(9Z)-O(12,13)); PC(18:3(9Z,12Z,15Z)/18:2(10E,12Z)+=O(9)); PC(18:3(9Z,12Z,15Z)/18:2(9Z,11E)+=O(13)); PC(18:3(9Z,12Z,15Z)/18:3(10,12,15)-OH(9)); PC(18:3(9Z,12Z,15Z)/18:3(9,11,15)-OH(13)); PC(18:3(9Z,12Z,15Z)/19:0); PC(18:3(9Z,12Z,15Z)/19:1(9Z)); PC(18:3(9Z,12Z,15Z)/20:3(5Z,11Z,14Z)-O(8,9)); PC(18:3(9Z,12Z,15Z)/20:3(5Z,8Z,11Z)-O(14R,15S)); PC(18:3(9Z,12Z,15Z)/20:3(5Z,8Z,14Z)-O(11S,12R)); PC(18:3(9Z,12Z,15Z)/20:3(6,8,11)-OH(5)); PC(18:3(9Z,12Z,15Z)/20:3(8Z,11Z,14Z)-2OH(5,6)); PC(18:3(9Z,12Z,15Z)/20:3(8Z,11Z,14Z)-O(5,6)); PC(18:3(9Z,12Z,15Z)/20:4(5E,8Z,12Z,14Z)-OH(11R)); PC(18:3(9Z,12Z,15Z)/20:4(5Z,7E,11Z,14Z)-OH(9)); PC(18:3(9Z,12Z,15Z)/20:4(5Z,8Z,10E,14Z)-OH(12S)); PC(18:3(9Z,12Z,15Z)/20:4(5Z,8Z,11Z,13E)+=O(15)); PC(18:3(9Z,12Z,15Z)/20:4(5Z,8Z,11Z,13E)-OH(15S)); PC(18:3(9Z,12Z,15Z)/20:4(5Z,8Z,11Z,14Z)-OH(16R)); PC(18:3(9Z,12Z,15Z)/20:4(5Z,8Z,11Z,14Z)-OH(17)); PC(18:3(9Z,12Z,15Z)/20:4(5Z,8Z,11Z,14Z)-OH(18R)); PC(18:3(9Z,12Z,15Z)/20:4(5Z,8Z,11Z,14Z)-OH(19S)); PC(18:3(9Z,12Z,15Z)/20:4(5Z,8Z,11Z,14Z)-OH(20)); PC(18:3(9Z,12Z,15Z)/20:4(6E,8Z,11Z,13E)-2OH(5S,15S)); PC(18:3(9Z,12Z,15Z)/20:4(6E,8Z,11Z,14Z)+=O(5)); PC(18:3(9Z,12Z,15Z)/20:4(6E,8Z,11Z,14Z)-OH(5S)); PC(18:3(9Z,12Z,15Z)/20:4(6Z,8E,10E,14Z)-2OH(5S,12R)); PC(18:3(9Z,12Z,15Z)/20:4(7E,9E,11Z,13E)-3OH(5S,6R,15S)); PC(18:3(9Z,12Z,15Z)/20:4(8Z,11Z,14Z,17Z)-2OH(5S,6R)); PC(18:3(9Z,12Z,15Z)/20:5(5Z,8Z,10E,14Z,17Z)-OH(12)); PC(18:3(9Z,12Z,15Z)/20:5(5Z,8Z,11Z,14Z,16E)-OH(18)); PC(18:3(9Z,12Z,15Z)/20:5(5Z,8Z,11Z,14Z,16E)-OH(18R)); PC(18:3(9Z,12Z,15Z)/20:5(6E,8Z,11Z,14Z,17Z)-OH(5)); PC(18:3(9Z,12Z,15Z)/20:5(7Z,9Z,11E,13E,17Z)-3OH(5,6,15)); PC(18:3(9Z,12Z,15Z)/22:5(4Z,7Z,10Z,13Z,19Z)-O(16,17)); PC(18:3(9Z,12Z,15Z)/22:6(4Z,7Z,10Z,12E,16Z,19Z)-OH(14)); PC(18:3(9Z,12Z,15Z)/22:6(4Z,7Z,10Z,13E,15E,19Z)-OH(17)); PC(18:3(9Z,12Z,15Z)/22:6(4Z,7Z,11E,13Z,15E,19Z)-2OH(10S,17)); PC(18:3(9Z,12Z,15Z)/22:6(4Z,8Z,10Z,13Z,16Z,19Z)-OH(7)); PC(18:3(9Z,12Z,15Z)/22:6(5Z,7Z,10Z,13Z,16Z,19Z)-OH(4)); PC(18:3(9Z,12Z,15Z)/22:6(5Z,8E,10Z,13Z,15E,19Z)-2OH(7S, 17S)); PC(18:3(9Z,12Z,15Z)/5-iso PGF2VI); PC(18:3(9Z,12Z,15Z)/6 keto-PGF1alpha); PC(18:3(9Z,12Z,15Z)/LTE4); PC(18:3(9Z,12Z,15Z)/PGD1); PC(18:3(9Z,12Z,15Z)/PGD2); PC(18:3(9Z,12Z,15Z)/PGE1); PC(18:3(9Z,12Z,15Z)/PGE2); PC(18:3(9Z,12Z,15Z)/PGF1alpha); PC(18:3(9Z,12Z,15Z)/PGF2alpha); PC(18:3(9Z,12Z,15Z)/PGJ2); PC(18:3(9Z,12Z,15Z)/TXB2); PC(18:4(6Z,9Z,12Z,15Z)/18:1(12Z)-2OH(9,10)); PC(18:4(6Z,9Z,12Z,15Z)/18:1(12Z)-O(9S,10R)); PC(18:4(6Z,9Z,12Z,15Z)/18:1(9Z)-O(12,13)); PC(18:4(6Z,9Z,12Z,15Z)/18:2(10E,12Z)+=O(9)); PC(18:4(6Z,9Z,12Z,15Z)/18:2(9Z,11E)+=O(13)); PC(18:4(6Z,9Z,12Z,15Z)/18:3(10,12,15)-OH(9)); PC(18:4(6Z,9Z,12Z,15Z)/18:3(9,11,15)-OH(13)); PC(18:4(6Z,9Z,12Z,15Z)/20:3(5Z,11Z,14Z)-O(8,9)); PC(18:4(6Z,9Z,12Z,15Z)/20:3(5Z,8Z,11Z)-O(14R,15S)); PC(18:4(6Z,9Z,12Z,15Z)/20:3(5Z,8Z,14Z)-O(11S,12R)); PC(18:4(6Z,9Z,12Z,15Z)/20:3(6,8,11)-OH(5)); PC(18:4(6Z,9Z,12Z,15Z)/20:3(8Z,11Z,14Z)-2OH(5,6)); PC(18:4(6Z,9Z,12Z,15Z)/20:3(8Z,11Z,14Z)-O(5,6)); PC(18:4(6Z,9Z,12Z,15Z)/20:4(5E,8Z,12Z,14Z)-OH(11R)); PC(18:4(6Z,9Z,12Z,15Z)/20:4(5Z,7E,11Z,14Z)-OH(9)); PC(18:4(6Z,9Z,12Z,15Z)/20:4(5Z,8Z,10E,14Z)-OH(12S)); PC(18:4(6Z,9Z,12Z,15Z)/20:4(5Z,8Z,11Z,13E)+=O(15)); PC(18:4(6Z,9Z,12Z,15Z)/20:4(5Z,8Z,11Z,13E)-OH(15S)); PC(18:4(6Z,9Z,12Z,15Z)/20:4(5Z,8Z,11Z,14Z)-OH(16R)); PC(18:4(6Z,9Z,12Z,15Z)/20:4(5Z,8Z,11Z,14Z)-OH(17)); PC(18:4(6Z,9Z,12Z,15Z)/20:4(5Z,8Z,11Z,14Z)-OH(18R)); PC(18:4(6Z,9Z,12Z,15Z)/20:4(5Z,8Z,11Z,14Z)-OH(19S)); PC(18:4(6Z,9Z,12Z,15Z)/20:4(5Z,8Z,11Z,14Z)-OH(20)); PC(18:4(6Z,9Z,12Z,15Z)/20:4(6E,8Z,11Z,13E)-2OH(5S,15S)); PC(18:4(6Z,9Z,12Z,15Z)/20:4(6E,8Z,11Z,14Z)+=O(5)); PC(18:4(6Z,9Z,12Z,15Z)/20:4(6E,8Z,11Z,14Z)-OH(5S)); PC(18:4(6Z,9Z,12Z,15Z)/20:4(6Z,8E,10E,14Z)-2OH(5S,12R)); PC(18:4(6Z,9Z,12Z,15Z)/20:4(7E,9E,11Z,13E)-3OH(5S,6R,15S)); PC(18:4(6Z,9Z,12Z,15Z)/20:4(8Z,11Z,14Z,17Z)-2OH(5S,6R)); PC(18:4(6Z,9Z,12Z,15Z)/20:5(5Z,8Z,10E,14Z,17Z)-OH(12)); PC(18:4(6Z,9Z,12Z,15Z)/20:5(5Z,8Z,11Z,14Z,16E)-OH(18)); PC(18:4(6Z,9Z,12Z,15Z)/20:5(5Z,8Z,11Z,14Z,16E)-OH(18R)); PC(18:4(6Z,9Z,12Z,15Z)/20:5(6E,8Z,11Z,14Z,17Z)-OH(5)); PC(18:4(6Z,9Z,12Z,15Z)/20:5(7Z,9Z,11E,13E,17Z)-3OH(5,6,15)); PC(18:4(6Z,9Z,12Z,15Z)/22:5(4Z,7Z,10Z,13Z,19Z)-O(16,17)); PC(18:4(6Z,9Z,12Z,15Z)/22:6(4Z,7Z,10Z,12E,16Z,19Z)-OH(14)); PC(18:4(6Z,9Z,12Z,15Z)/22:6(4Z,7Z,10Z,13E,15E,19Z)-OH(17)); PC(18:4(6Z,9Z,12Z,15Z)/22:6(4Z,7Z,11E,13Z,15E,19Z)-2OH(10S,17)); PC(18:4(6Z,9Z,12Z,15Z)/22:6(4Z,8Z,10Z,13Z,16Z,19Z)-OH(7)); PC(18:4(6Z,9Z,12Z,15Z)/22:6(5Z,7Z,10Z,13Z,16Z,19Z)-OH(4)); PC(18:4(6Z,9Z,12Z,15Z)/22:6(5Z,8E,10Z,13Z,15E,19Z)-2OH(7S, 17S)); PC(18:4(6Z,9Z,12Z,15Z)/5-iso PGF2VI); PC(18:4(6Z,9Z,12Z,15Z)/6 keto-PGF1alpha); PC(18:4(6Z,9Z,12Z,15Z)/LTE4); PC(18:4(6Z,9Z,12Z,15Z)/PGD1); PC(18:4(6Z,9Z,12Z,15Z)/PGD2); PC(18:4(6Z,9Z,12Z,15Z)/PGE1); PC(18:4(6Z,9Z,12Z,15Z)/PGE2); PC(18:4(6Z,9Z,12Z,15Z)/PGF1alpha); PC(18:4(6Z,9Z,12Z,15Z)/PGF2alpha); PC(18:4(6Z,9Z,12Z,15Z)/PGJ2); PC(18:4(6Z,9Z,12Z,15Z)/TXB2); PC(20:0/18:1(12Z)-2OH(9,10)); PC(20:0/18:1(12Z)-O(9S,10R)); PC(20:0/18:1(9Z)-O(12,13)); PC(20:0/18:2(10E,12Z)+=O(9)); PC(20:0/18:2(9Z,11E)+=O(13)); PC(20:0/18:3(10,12,15)-OH(9)); PC(20:0/18:3(9,11,15)-OH(13)); PC(20:0/20:3(5Z,11Z,14Z)-O(8,9)); PC(20:0/20:3(5Z,8Z,11Z)-O(14R,15S)); PC(20:0/20:3(5Z,8Z,14Z)-O(11S,12R)); PC(20:0/20:3(6,8,11)-OH(5)); PC(20:0/20:3(8Z,11Z,14Z)-2OH(5,6)); PC(20:0/20:3(8Z,11Z,14Z)-O(5,6)); PC(20:0/20:4(5E,8Z,12Z,14Z)-OH(11R)); PC(20:0/20:4(5Z,7E,11Z,14Z)-OH(9)); PC(20:0/20:4(5Z,8Z,10E,14Z)-OH(12S)); PC(20:0/20:4(5Z,8Z,11Z,13E)+=O(15)); PC(20:0/20:4(5Z,8Z,11Z,13E)-OH(15S)); PC(20:0/20:4(5Z,8Z,11Z,14Z)-OH(16R)); PC(20:0/20:4(5Z,8Z,11Z,14Z)-OH(17)); PC(20:0/20:4(5Z,8Z,11Z,14Z)-OH(18R)); PC(20:0/20:4(5Z,8Z,11Z,14Z)-OH(19S)); PC(20:0/20:4(5Z,8Z,11Z,14Z)-OH(20)); PC(20:0/20:4(6E,8Z,11Z,13E)-2OH(5S,15S)); PC(20:0/20:4(6E,8Z,11Z,14Z)+=O(5)); PC(20:0/20:4(6E,8Z,11Z,14Z)-OH(5S)); PC(20:0/20:4(6Z,8E,10E,14Z)-2OH(5S,12R)); PC(20:0/20:4(7E,9E,11Z,13E)-3OH(5S,6R,15S)); PC(20:0/20:4(8Z,11Z,14Z,17Z)-2OH(5S,6R)); PC(20:0/20:5(5Z,8Z,10E,14Z,17Z)-OH(12)); PC(20:0/20:5(5Z,8Z,11Z,14Z,16E)-OH(18)); PC(20:0/20:5(5Z,8Z,11Z,14Z,16E)-OH(18R)); PC(20:0/20:5(6E,8Z,11Z,14Z,17Z)-OH(5)); PC(20:0/20:5(7Z,9Z,11E,13E,17Z)-3OH(5,6,15)); PC(20:0/22:5(4Z,7Z,10Z,13Z,19Z)-O(16,17)); PC(20:0/22:6(4Z,7Z,10Z,12E,16Z,19Z)-OH(14)); PC(20:0/22:6(4Z,7Z,10Z,13E,15E,19Z)-OH(17)); PC(20:0/22:6(4Z,7Z,11E,13Z,15E,19Z)-2OH(10S,17)); PC(20:0/22:6(4Z,8Z,10Z,13Z,16Z,19Z)-OH(7)); PC(20:0/22:6(5Z,7Z,10Z,13Z,16Z,19Z)-OH(4)); PC(20:0/22:6(5Z,8E,10Z,13Z,15E,19Z)-2OH(7S, 17S)); PC(20:0/5-iso PGF2VI); PC(20:0/6 keto-PGF1alpha); PC(20:0/LTE4); PC(20:0/PGD1); PC(20:0/PGD2)